A KEGG organism pathway
Organism: Arthrobacter sp. ERGS1:01 (Prokaryotes > Bacteria > Actinomycetota > Arthrobacter)
Genes are placed on KEGG's reference pathway by orthology. The organism may not use every step.

[Reactions]
1D-myo-Inositol 3-phosphate => myo-Inositol. 1D-myo-Inositol 3-phosphate + H2O <=> myo-Inositol + Orthophosphate (R01187, EC 3.1.3.25). Catalysed by myo-inositol-1(or 4)-monophosphatase: AL755_06585, AL755_04815.
1-Phosphatidyl-D-myo-inositol => Inositol 1-phosphate. 1-Phosphatidyl-D-myo-inositol + H2O <=> Inositol 1-phosphate + 1,2-Diacyl-sn-glycerol (R03332, EC 3.1.4.3). Catalysed by phospholipase C: AL755_13850, AL755_13895.
Inositol 1-phosphate => myo-Inositol. Inositol 1-phosphate + H2O <=> myo-Inositol + Orthophosphate (R01185, EC 3.1.3.25). Catalysed by myo-inositol-1(or 4)-monophosphatase: AL755_06585, AL755_04815.
3-Oxopropanoate => Acetyl-CoA. 3-Oxopropanoate + CoA + NAD+ <=> Acetyl-CoA + CO2 + NADH + H+ (R00705, EC 1.2.1.18, 1.2.1.27). Catalysed by malonate-semialdehyde dehydrogenase (acetylating) / methylmalonate-semialdehyde dehydrogenase: AL755_11105.
3-Oxopropanoate => Acetyl-CoA. 3-Oxopropanoate + CoA + NADP+ <=> Acetyl-CoA + CO2 + NADPH + H+ (R00706, EC 1.2.1.18). Catalysed by malonate-semialdehyde dehydrogenase (acetylating) / methylmalonate-semialdehyde dehydrogenase: AL755_11105.
Glycerone phosphate => D-Glyceraldehyde 3-phosphate. D-Glyceraldehyde 3-phosphate <=> Glycerone phosphate (R01015, EC 5.3.1.1). Catalysed by triosephosphate isomerase (TIM): AL755_11390.
myo-Inositol 4-phosphate => myo-Inositol. myo-Inositol 4-phosphate + H2O <=> myo-Inositol + Orthophosphate (R01186, EC 3.1.3.25). Catalysed by myo-inositol-1(or 4)-monophosphatase: AL755_06585, AL755_04815.
D-Glucose 6-phosphate <=> 1D-myo-Inositol 3-phosphate (R07324, EC 5.5.1.4). Catalysed by myo-inositol-1-phosphate synthase: AL755_18525.

The pathway described above: Inositol phosphate metabolism - Arthrobacter sp. ERGS1:01
KEGG pathway are00562
Class: Metabolism > Carbohydrate metabolism
